2-Acyl-sn-glycero-3-phosphoglycerol (N-C16:0) metabolism (SMP0708349)

Organism: Enterobacter cloacae SCF1
Category: Metabolite Pathway / Metabolic
Propagated by homology from SMP0653536

Summary:
The metabolism of 1-Acyl-sn-glycero-3-phosphoethanolamine compounds represents a tightly coordinated sequence of biosynthetic and degradative processes that connect lipid metabolism with central carbon pathways such as glycolysis. The pathway typically begins with the formation of glycerol 3-phosphate, generated through the NADPH-dependent reduction of dihydroxyacetone phosphate (DHAP) by glycerol-3-phosphate dehydrogenase, linking the lipid pathway to glycolytic intermediates. This glycerol 3-phosphate then serves as a foundational scaffold for phospholipid biosynthesis. In the first acylation step, glycerol-3-phosphate acyltransferase transfers an acyl group from a corresponding acyl-CoA (such as lauroyl-, myristoyl-, or palmitoyl-CoA) to the sn-1 position, producing a lysophosphatidic acid (LysoPA) species. A second acyl chain, typically unsaturated, is added at the sn-2 position by 1-acylglycerol-3-phosphate O-acyltransferase, forming a fully acylated phosphatidic acid (PA). This PA is then activated by CDP-diglyceride synthetase using cytidine triphosphate (CTP) to yield CDP-diacylglycerol (CDP-DG), a key intermediate in the biosynthesis of phospholipids. Through the action of phosphatidylserine synthase, L-serine is incorporated to form phosphatidylserine (PS), which is subsequently decarboxylated by phosphatidylserine decarboxylase to produce phosphatidylethanolamine (PE). This PE can then undergo N-acylation of its ethanolamine headgroup, catalyzed by phospholipase A1, which transfers an additional acyl group (often saturated) from an acyl-CoA to form 1-Acyl-sn-glycero-3-phosphoethanolamine (N-acyl-PE). At this point, the N-acyl-PE molecule may function as a membrane-associated signaling or structural lipid. However, it can also be routed back into central metabolism. Glycerophosphoryl diester phosphodiesterase hydrolyzes the compound to yield 1-acyl-sn-glycerol 3-phosphate, ethanolamine, and a proton. The liberated ethanolamine is further catabolized by ethanolamine ammonia-lyase, which converts it into acetaldehyde and ammonia. Acetaldehyde is then oxidized by acetaldehyde dehydrogenase in the presence of NAD⁺ and Coenzyme A to form acetyl-CoA, a core metabolic intermediate that feeds directly into the TCA cycle or glycolysis via the acetyl-CoA.